One subsystem of GCA_000297775.1 (dienerlab/2026_strain_course), a genome-scale metabolic model of an organism or community that the file does not name: 3 reactions and 3 genes.

reaction | equation | compartment | EC | gene rule | PMID
UDP-3-O-[(3R)-3-hydroxymyristoyl]-N-acetylglucosamine amidohydrolase | H2O + UDP-3-O-(beta-hydroxymyristoyl)-N-acetylglucosamine <-> Acetate + UDP-3-O-(beta-hydroxymyristoyl)-D-glucosamine | cytosol | 3.5.1.108 | JH815518_1_54 | -
UDP-2,3-bis(3-hydroxytetradecanoyl)glucosamine:2,3-bis-(3-hydroxytetradecanoyl)-alpha-D-glucosaminyl-1-phosphate 2,3-bis(3-hydroxytetradecanoyl)-glucosaminyltransferase | UDP-2,3-bis(3-hydroxytetradecanoyl)glucosamine + Lipid X <-> UDP + Lipid A disaccharide | cytosol | 2.4.1.182 | JH815515_1_289 | -
ATP:2,3,2',3'-tetrakis(3-hydroxytetradecanoyl)-D-glucosaminyl-beta-D-1,6-glucosaminyl-alpha-phosphate 4-O'-phosphotransferase | ATP + Lipid A disaccharide -> H+ + ADP + Lipid IV(A) | cytosol | 2.7.1.130 | JH815517_1_21 | -

Subsystem: lipid IVA biosynthesis